Amino Acid Metabolism in an organism or community that the file does not name
Subsystem of iCTH665 (maranasgroup/iCTH669), a genome-scale metabolic model of an organism or community that the file does not name. It holds 4 reactions and 6 genes.
The model file names no subsystems; reactions are grouped by the subsystem or pathway that their identifiers have in BiGG, VMH, KEGG or MetaCyc, so a group may be only a fragment of its pathway.

1. LL-diaminopimelate aminotransferase, EC 2.6.1.83
   LL 2 6 Diaminopimelate c + 2 Oxoglutarate c <-> L Glutamate c + H2O_c + H plus c + tetrahydrodipicolinate_c  (cytosol)
   Genes: GenBank_LL__diaminopimelate_aminotransferase_Clo1313_0652

2. Ornithine transacetylase, EC 2.3.1.35
   N Acetylornithine c + L Glutamate c <-> N Acetyl L glutamate c + Ornithine_c  (cytosol)
   Genes: GenBank_arginine_biosynthesis_bifunctional_protein_ArgJ_Clo1313_2150

3. 3-methylmalate hydratase, EC 4.2.1.35
   Citraconate_c + H2O_c <-> D erythro 3 Methylmalate c  (cytosol)
   Genes: GenBank_3__isopropylmalate_dehydratase,_small_subunit_Clo1313_2883 or GenBank_3__isopropylmalate_dehydratase,_large_subunit_Clo1313_2884

4. Citramalate synthase, EC 2.3.1.182
   Acetyl CoA c + H2O_c + Pyruvate_c -> Citramalate_c + CoA_c + H plus c  (cytosol)
   Genes: GenBank_2__isopropylmalate_synthase/homocitrate_synthase_family_protein_Clo1313_0102 or GenBank_2__isopropylmalate_synthase_Clo1313_0857

Genes: GenBank_arginine_biosynthesis_bifunctional_protein_ArgJ_Clo1313_2150, GenBank_3__isopropylmalate_dehydratase,_small_subunit_Clo1313_2883, GenBank_3__isopropylmalate_dehydratase,_large_subunit_Clo1313_2884, GenBank_2__isopropylmalate_synthase/homocitrate_synthase_family_protein_Clo1313_0102, GenBank_2__isopropylmalate_synthase_Clo1313_0857, GenBank_LL__diaminopimelate_aminotransferase_Clo1313_0652